One subsystem of 790_or_mb1_mdr_rdr_dp_mb2_lib_bz_fix (JorgeAEP/JorgeEspejel_MasterThesis), a genome-scale metabolic model of an organism or community that the file does not name: 5 reactions and 18 genes.
The model file names no subsystems; reactions are grouped by the subsystem or pathway that their identifiers have in BiGG, VMH, KEGG or MetaCyc, so a group may be only a fragment of its pathway.

1. Aminoacetone:oxygen oxidoreductase(deaminating)(flavin-containing), EC 1.4.3.21, 1.4.3.4, 1.4.3.6
   Aminoacetone + H2O + O2 → Hydrogen peroxide + Methylglyoxal + Ammonium  (cytosol)

2. Aldose reductase (methylglyoxal), EC 1.1.1.-
   H+ + Methylglyoxal + NADPH → Acetol cytosol + NADP+  (cytosol)
   Genes: COMOFD_00605 or COMOFD_01032 or COMOFD_02461 or COMOFD_02751 or COMOFD_02974 or COMOFD_03044 or COMOFD_03579 or COMOFD_03659 or COMOFD_03782 or COMOFD_03925 or COMOFD_04022 or COMOFD_04553 or COMOFD_05864

3. Lactoylglutathione lyase, EC 4.4.1.5
   Reduced glutathione + Methylglyoxal → (R)-S-Lactoylglutathione  (cytosol)
   Genes: COMOFD_02760 or COMOFD_02965

4. Hydroxyacylglutathione hydrolase, EC 3.1.2.6
   H2O + (R)-S-Lactoylglutathione → Reduced glutathione + H+ + D-Lactate  (cytosol)
   Genes: COMOFD_02136 or COMOFD_02914

5. Methylglyoxal synthase, EC 4.2.3.3
   Dihydroxyacetone phosphate → Methylglyoxal + Phosphate  (cytosol)
   Genes: COMOFD_04285 (can also be spontaneous)

Genes: COMOFD_00605, COMOFD_01032, COMOFD_02461, COMOFD_02751, COMOFD_02974, COMOFD_03044, COMOFD_03579, COMOFD_03659, COMOFD_03782, COMOFD_03925, COMOFD_04022, COMOFD_04553, COMOFD_05864, COMOFD_02136, COMOFD_02914, COMOFD_02760, COMOFD_02965, COMOFD_04285

Subsystem: Methylglyoxal Metabolism